Lysine biosynthesis in Isosphaera pallida (strain ATCC 43644 / DSM 9630 / IS1B)
Subsystem of Path2Models BMID000000140640, a genome-scale metabolic model of Isosphaera pallida (strain ATCC 43644 / DSM 9630 / IS1B). It holds 13 reactions and 21 genes.
The model assigns no subsystems; reactions are grouped by the KEGG pathway of their KEGG reaction, so a group may be only a fragment of its pathway. Arrows are two-way because the pipeline did not curate directions.

1. ATP:L-aspartate 4-phosphotransferase (MNXR861_i), EC 2.7.2.4
   ATP + L-aspartate(1-) <-> 4-phosphonato-L-aspartic acid(2-) + ADP  (intracellular)
   Genes: Isop_0584 or MetaCyc_GI5T_414_MONOMER or MetaCyc_GI5T_415_MONOMER or MetaCyc_GI5T_3589_MONOMER or MetaCyc_GI5T_592_MONOMER
   KEGG R00480

2. L-Aspartate-4-semialdehyde:NADP+ oxidoreductase (phosphorylating) (MNXR832_i), EC 1.2.1.11
   H(+) + 4-phosphonato-L-aspartic acid(2-) + NADPH <-> L-aspartate 4-semialdehyde + NADP(+) + phosphate  (intracellular)
   Genes: Isop_0149 or MetaCyc_GI5T_154_MONOMER
   KEGG R02291

3. L-Homoserine:NAD+ oxidoreductase (MNXR3044_i), EC 1.1.1.3
   H(+) + NADH(2-) + L-aspartate 4-semialdehyde <-> L-homoserine zwitterion + NAD(+)  (intracellular)
   Genes: Isop_0683
   KEGG R01773

4. L-homoserine:NADP+ oxidoreductase (MNXR3045_i), EC 1.1.1.3
   H(+) + L-aspartate 4-semialdehyde + NADPH <-> L-homoserine zwitterion + NADP(+)  (intracellular)
   Genes: Isop_0683 or MetaCyc_GI5T_691_MONOMER
   KEGG R01775

5. 2,3,4,5-Tetrahydrodipicolinate:NADP+ oxidoreductase (MNXR1556_i), EC 1.3.1.26
   H(+) + NADPH + (S)-2,3-dihydrodipicolinate <-> (S)-2,3,4,5-tetrahydrodipicolinate(2-) + NADP(+)  (intracellular)
   Genes: Isop_2264
   KEGG R04199

6. LL-2,6-diaminoheptanedioate:2-oxoglutarate aminotransferase (MNXR33992_i), EC 2.6.1.83
   H(+) + H2O + (S)-2,3,4,5-tetrahydrodipicolinate(2-) + L-glutamate <-> 2-oxoglutarate + (2S,6S)-2,6-diaminopimelic acid dizwitterion  (intracellular)
   Genes: Isop_1621 or MetaCyc_GI5T_1643_MONOMER
   KEGG R07613

7. LL-2,6-Diaminoheptanedioate 2-epimerase (MNXR1432_i), EC 5.1.1.7
   (2S,6S)-2,6-diaminopimelic acid dizwitterion <-> meso-2,6-diaminopimelic acid dizwitterion  (intracellular)
   Genes: Isop_0039 or MetaCyc_GI5T_39_MONOMER
   KEGG R02735

8. meso-2,6-diaminoheptanedioate carboxy-lyase (L-lysine-forming) (MNXR1430_i), EC 4.1.1.20
   H(+) + meso-2,6-diaminopimelic acid dizwitterion <-> CO(2) + L-lysinium(1+)  (intracellular)
   Genes: Isop_1142 or MetaCyc_GI5T_1156_MONOMER
   KEGG R00451

9. N6-Acetyl-LL-2,6-diaminoheptanedioate amidohydrolase (MNXR6536_i), EC 3.5.1.47
   acetate + (2S,6S)-2,6-diaminopimelic acid dizwitterion <-> N-acetyl-LL-2,6-diaminopimelate(1-) + H2O  (intracellular)
   Genes: MetaCyc_GI5T_127_MONOMER
   KEGG R02733

10. 2,3,4,5-Tetrahydrodipicolinate:NAD+ oxidoreductase (MNXR15595_i), EC 1.3.1.26
   H(+) + NADH(2-) + (S)-2,3-dihydrodipicolinate <-> (S)-2,3,4,5-tetrahydrodipicolinate(2-) + NAD(+)  (intracellular)
   Genes: Isop_2264
   KEGG R04198

11. R04336 (MNXR15641_i), EC 3.5.99.-
   H(+) + H2O + (S)-2,3,4,5-tetrahydrodipicolinate(2-) <-> (S)-2-amino-6-oxopimelate  (intracellular)
   KEGG R04336

12. L-aspartate-4-semialdehyde hydro-lyase [adding pyruvate and cyclizing; (2S,4S)-4-hydroxy-2,3,4,5-tetrahydrodipicolinate-forming] (MNXR61396_i), EC 4.3.3.-, 4.3.3.7
   pyruvate + L-aspartate 4-semialdehyde <-> H(+) + H2O + (4S)-4-hydroxy-2,3,4,5-tetrahydro-(2S)-dipicolinate  (intracellular)
   Genes: Isop_1230 or MetaCyc_GI5T_1244_MONOMER or MetaCyc_GI5T_1598_MONOMER
   KEGG R10147

13. 2-Hydroxybutane-1,2,4-tricarboxylate hydro-lyase (MNXR3441_i), EC 4.2.1.114, 4.2.1.36, 4.2.1.79
   H2O + but-1-ene-1,2,4-tricarboxylate <-> (2R)-homocitrate  (intracellular)
   Genes: Isop_0840
   KEGG R03444